One subsystem of SRR9275404.asm1 (Gibbons-Lab/2021_microbiome_course_data), a genome-scale metabolic model of an organism or community that the file does not name: 5 reactions and 4 genes.
The model file names no subsystems; reactions are grouped by the subsystem or pathway that their identifiers have in BiGG, VMH, KEGG or MetaCyc, so a group may be only a fragment of its pathway.

1. 4HGLSD, EC 1.2.1.88
   L 4 Hydroxyglutamate semialdehyde + H2O + NAD+ <=> L erythro 4 Hydroxyglutamate + 2 H+ + NADH  (cytosol)
   Genes: k141_128_31
   Rhea 31243, 31244; KEGG R05051; MetaNetX MNXR95015

2. Dehydroglycine Hydratase
   Dehydroglycine + H2O + H+ => Glyoxylate + Ammonium  (cytosol)
   Genes: none (spontaneous)

3. Glycolate dehydrogenase (NAD), EC 1.1.1.26, 1.1.1.29, 1.1.1.79
   Glyoxylate + H+ + NADH => Glycolate + NAD+  (cytosol)
   Genes: k141_15_14 or k141_99_65
   Rhea 18229, 18230; KEGG R00717; MetaNetX MNXR100331

4. Glycolate dehydrogenase (NADP), EC 1.1.1.79
   Glyoxylate + H+ + NADPH => Glycolate + NADP+  (cytosol)
   Genes: k141_99_65
   Rhea 10992, 10993; KEGG R00465; MetaNetX MNXR100332

5. Glycerate kinase, EC 2.7.1.31
   ATP + (R)-Glycerate => 3-Phospho-D-glycerate + ADP + H+  (cytosol)
   Genes: k141_61_18
   Rhea 23516, 23517; KEGG R01514; MetaNetX MNXR100328

Subsystem: Glyoxylate Metabolism